One subsystem of Path2Models BMID000000142337, a genome-scale metabolic model of Pectobacterium carotovorum subsp. carotovorum PCC21: 7 reactions and 8 genes.
The model assigns no subsystems; reactions are grouped by the KEGG pathway of their KEGG reaction, so a group may be only a fragment of its pathway. Arrows are two-way because the pipeline did not curate directions.

1. Succinate-semialdehyde:NADP+ oxidoreductase, EC 1.2.1.16, 1.2.1.79
   2 H(+) + succinate(2-) + NADPH <-> 4-oxobutanoate + H2O + NADP(+)  (intracellular)
   Genes: PCC21_002740 or PCC21_023100

2. Succinate-semialdehyde:NAD+ oxidoreductase, EC 1.2.1.16, 1.2.1.24
   2 H(+) + NADH(2-) + succinate(2-) <-> 4-oxobutanoate + H2O + NAD(+)  (intracellular)
   Genes: PCC21_002740 or PCC21_023100

3. 3,4-dihydroxyphenylethyleneglycol:NAD+ oxidoreductase, EC 1.1.1.1
   3,4-dihydroxyphenylethyleneglycol + NAD(+) <-> H(+) + NADH(2-) + 3,4-dihydroxymandelaldehyde  (intracellular)
   Genes: PCC21_016730 or PCC21_020430

4. 5-Carboxymethyl-2-hydroxymuconate delta2,delta4-2-oxo,delta3-isomerase, EC 5.3.3.10
   (3E)-5-oxopent-3-ene-1,2,5-tricarboxylate <-> 5-Carboxy-2-oxohept-3-enedioate  (intracellular)
   Genes: PCC21_032820

5. L-tyrosine:2-oxoglutarate aminotransferase, EC 2.6.1.1, 2.6.1.5, 2.6.1.57, 2.6.1.9
   2-oxoglutarate + L-tyrosine zwitterion <-> 3-(4-hydroxyphenyl)pyruvate + L-glutamate  (intracellular)
   Genes: PCC21_017500 or PCC21_021100 or PCC21_034940

6. L-Tyrosine:oxygen oxidoreductase (deaminating), EC 1.4.3.2
   H(+) + H2O + dioxygen + L-tyrosine zwitterion <-> H(+) + NH4(+) + 3-(4-hydroxyphenyl)pyruvate + hydrogen peroxide  (intracellular)
   Genes: PCC21_017500 or PCC21_021100 or PCC21_034940

7. L-tyrosine:pyruvate aminotransferase, EC 2.6.1.58
   pyruvate + L-tyrosine zwitterion <-> 3-(4-hydroxyphenyl)pyruvate + L-alanine zwitterion  (intracellular)
   Genes: PCC21_017500 or PCC21_021100 or PCC21_034940

Genes: PCC21_002740, PCC21_023100, PCC21_016730, PCC21_020430, PCC21_032820, PCC21_017500, PCC21_021100, PCC21_034940

Subsystem: Tyrosine metabolism